# 2-Oxocarboxylic acid metabolism - Chlamydia trachomatis D/SotonD1
KEGG pathway ctrd01210
Organism: Chlamydia trachomatis D/SotonD1 (Prokaryotes > Bacteria > Chlamydiota > Chlamydia)
Genes are placed on KEGG's reference pathway by orthology. The organism may not use every step.
Only part of this genome's gene assignments is listed here.
Class: Pathway map

2-Oxocarboxylic acids, also called 2-oxo acids and alpha-keto acids, are the most elementary set of metabolites that includes pyruvate (2-oxopropanoate), 2-oxobutanoate, oxaloacetate (2-oxosuccinate) and 2-oxoglutarate. This diagram illustrates the architecture of chain extension and modification reaction modules for 2-oxocarboxylic acids. The chain extension module RM001 is a tricarboxylic pathway where acetyl-CoA derived carbon is used to extend the chain length by one. The chain modification modules RM002 (including RM032) and RM033, together with a reductive amination step (RC00006 or RC00036), generate basic and branched-chain amino acids, respectively. The modification module RM030 is used in the biosynthesis of glucosinolates, a class of plant secondary metabolites, for conversion to oxime followed by addition of thio-glucose moiety. Furthermore, the chain extension from 2-oxoadipate to 2-oxosuberate is followed by coenzyme B biosynthesis in methonogenic archaea.

Reactions
L-Aspartate => 4-Phospho-L-aspartate. ATP + L-Aspartate <=> ADP + 4-Phospho-L-aspartate (R00480, EC 2.7.2.4). Catalysed by aspartate kinase: SOTOND1_00383.
4-Phospho-L-aspartate => L-Aspartate 4-semialdehyde. L-Aspartate 4-semialdehyde + Orthophosphate + NADP+ <=> 4-Phospho-L-aspartate + NADPH + H+ (R02291, EC 1.2.1.11). Catalysed by aspartate-semialdehyde dehydrogenase: SOTOND1_00384.
Links 2-Oxoglutarate + L-Phenylalanine and L-Glutamate + Phenylpyruvate. L-Phenylalanine + 2-Oxoglutarate <=> Phenylpyruvate + L-Glutamate (R00694, EC 2.6.1.1). Catalysed by aspartate aminotransferase: SOTOND1_00677.
Links 2-Oxoglutarate + L-Tyrosine and L-Glutamate + 3-(4-Hydroxyphenyl)pyruvate. L-Tyrosine + 2-Oxoglutarate <=> 3-(4-Hydroxyphenyl)pyruvate + L-Glutamate (R00734, EC 2.6.1.1). Catalysed by aspartate aminotransferase: SOTOND1_00677.
2-Oxoglutarate => Succinyl-CoA. 2-Oxoglutarate + CoA + NAD+ <=> Succinyl-CoA + CO2 + NADH + H+ (R08549, EC 1.2.1.105). Catalysed by 2-oxoglutarate dehydrogenase E1 component: SOTOND1_00057; dihydrolipoyl dehydrogenase: SOTOND1_00592; 2-oxoglutarate dehydrogenase E2 component (dihydrolipoamide succinyltransferase): SOTOND1_00058, SOTOND1_00422.
2-Oxoadipate => Glutaryl-CoA. 2-Oxoadipate + CoA + NAD+ <=> Glutaryl-CoA + CO2 + NADH + H+ (R01933, EC 1.2.1.-). Catalysed by dihydrolipoyl dehydrogenase: SOTOND1_00592; 2-oxoglutarate dehydrogenase E2 component (dihydrolipoamide succinyltransferase): SOTOND1_00058, SOTOND1_00422.
Pyruvate => Acetyl-CoA. Pyruvate + CoA + NAD+ <=> Acetyl-CoA + CO2 + NADH + H+ (R00209, EC 1.2.1.104). Catalysed by pyruvate dehydrogenase E1 component subunit alpha: SOTOND1_00255; pyruvate dehydrogenase E1 component subunit beta: SOTOND1_00256; dihydrolipoyl dehydrogenase: SOTOND1_00592; pyruvate dehydrogenase E2 component (dihydrolipoyllysine-residue acetyltransferase): SOTOND1_00257.
3-Methyl-2-oxobutanoic acid => 2-Methylpropanoyl-CoA. 3-Methyl-2-oxobutanoic acid + CoA + NAD+ <=> 2-Methylpropanoyl-CoA + CO2 + NADH + H+ (R01210, EC 1.2.1.25). Catalysed by dihydrolipoyl dehydrogenase: SOTOND1_00592; 2-oxoisovalerate dehydrogenase E1 component: SOTOND1_00359.
(S)-3-Methyl-2-oxopentanoic acid => (S)-2-Methylbutanoyl-CoA. (S)-3-Methyl-2-oxopentanoic acid + CoA + NAD+ <=> (S)-2-Methylbutanoyl-CoA + CO2 + NADH + H+ (R03171, EC 1.2.1.25). Catalysed by dihydrolipoyl dehydrogenase: SOTOND1_00592; 2-oxoisovalerate dehydrogenase E1 component: SOTOND1_00359.
Oxaloacetate <=> L-Aspartate. L-Aspartate + 2-Oxoglutarate <=> Oxaloacetate + L-Glutamate (R00355, EC 2.6.1.1). Catalysed by aspartate aminotransferase: SOTOND1_00677.
4-Methyl-2-oxopentanoate => 3-Methylbutanoyl-CoA. 4-Methyl-2-oxopentanoate + CoA + NAD+ <=> 3-Methylbutanoyl-CoA + CO2 + NADH + H+ (R01651, EC 1.2.1.25). Catalysed by dihydrolipoyl dehydrogenase: SOTOND1_00592; 2-oxoisovalerate dehydrogenase E1 component: SOTOND1_00359.

Modules complete in this genome
Citrate cycle, second carbon oxidation, 2-oxoglutarate => oxaloacetate (M00011)
Pyruvate oxidation, pyruvate => acetyl-CoA (M00307)
